Arginine and proline metabolism in Shigella flexneri 2a str. 301
Subsystem of 198214.7 (emmamglass/ProbioticsAndWomensHealth), a genome-scale metabolic model of Shigella flexneri 2a str. 301. It holds 33 reactions and 47 genes.
The model file names no subsystems; reactions are grouped by the subsystem or pathway that their identifiers have in BiGG, VMH, KEGG or MetaCyc, so a group may be only a fragment of its pathway.
The model names genes by KEGG entries, such as acb:A1S_1269. These are probably homologs, not this organism's own genes.

reaction | equation | compartment | EC | gene rule | PMID
rxn00002_c: Urea-1-carboxylate amidohydrolase | Allophanate + H2O + 3 H+ => 2 CO2 + 2 NH3 | cytosol | 3.5.1.54 | acb:A1S_1269 or ndp:E2C04_14660 or rle:pRL100433 | -
rxn38142_c: 4-Guanidinobutanamide amidohydrolase | 4-Guanidinobutanamide + H2O => 4-Guanidinobutanoate + NH3 | cytosol | 3.5.1.4 | lagg:B0E33_10030 or vei:Veis_0353 | -
rxn32253_c: L-erythro-4-Hydroxyglutamate:2-oxoglutarate aminotransferase | (2S,4R)-2-amino-4-hydroxypentanedioate + 2-Oxoglutarate <=> (2R)-2-hydroxy-4-oxopentanedioate + L-Glutamate | cytosol | 2.6.1.1, 2.6.1.23 | pmut:DPM13_18890 or sfl:SF0925 | -
rxn00856_c: putrescine:2-oxoglutarate aminotransferase | 2-Oxoglutarate + Putrescine <=> L-Glutamate + 4-Aminobutanal | cytosol | 2.6.1.29, 2.6.1.82 | sfv:SFV_3114 | -
rxn33610_c: Amino-Acid N-Acetyltransferase | Acetyl-CoA + L-Glutamate => N-Acetyl-L-glutamate + CoA + H+ | cytosol | 2.3.1.1 | sfl:SF2829 or nth:Nther_2394 or dsy:DSY1415 or spri:SPRI_3396 | -
rxn30332_c: ACETYLGLUTKIN-RXN | ATP + N-Acetyl-L-glutamate <=> ADP + n-acetylglutamyl-phosphate | cytosol | 2.7.2.8 | sfl:SF4036 | -
rxn30339_c: N-Acetyl-G-Glutamyl-Phosphate Reductase, Irreversible, Mitochondrial | n-acetylglutamyl-phosphate + NADPH + H+ <=> 2-Acetamido-5-oxopentanoate + NADP + Phosphate | cytosol | 1.2.1.38 | svi:Svir_25630 or sfl:SF4035 | -
rxn30089_c: 2-N-acetyl-L-ornithine:2-oxoglutarate 5-aminotransferase | N-Acetylornithine + 2-Oxoglutarate <=> L-Glutamate + 2-Acetamido-5-oxopentanoate | cytosol | 2.6.1.11 | sfn:SFy_2116 or sfl:SF3378 | -
rxn33174_c: N2-Succinyl-L-Ornithine:2-Oxoglutarate 5-Aminotransferase | N2-Succinyl-L-ornithine + 2-Oxoglutarate <=> N-Succinyl-L-glutamate 5-semialdehyde + L-Glutamate | cytosol | 2.6.1.13, 2.6.1.81 | sfn:SFy_2117 | -
rxn05123_c: glutamate putrescine ligase | ATP + L-Glutamate + Putrescine => gamma-L-Glutamylputrescine + ADP + Phosphate + H+ | cytosol | 6.3.1.11 | sfl:SF1302 | -
rxn05124_c: rxn05124 | gamma-L-Glutamylputrescine + H2O + O2 => gamma-glutamyl-gamma-butyraldehyde + NH3 + H2O2 | cytosol | 1.4.3.-, 1.4.3.M3 | sfl:SF1306 or bac:BamMC406_5161 | -
rxn05126_c: rxn05126 | gamma-glutamyl-gamma-butyraldehyde + H2O + NAD <=> gamma-Glutamyl-GABA + NADH + 2 H+ | cytosol | 1.2.1.- | sfl:SF1305 | -
rxn05127_c: gamma-glutamyl-gamma aminobutyric acid dehydrogenase | H2O + NADP + gamma-glutamyl-gamma-butyraldehyde <=> NADPH + 2 H+ + gamma-Glutamyl-GABA | cytosol | 1.2.1.- | sfl:SF1305 | -
rxn05128_c: 4-(Glutamylamino)butanoate amidohydrolase | H2O + gamma-Glutamyl-GABA <=> L-Glutamate + GABA | cytosol | 3.5.1.94 | sfn:SFy_1872 | -
rxn38123_c: ATP-L-glutamate 5-phosphotransferase | ATP + L-Glutamate <=> L-Glutamyl 5-phosphate + ADP | cytosol | 2.7.2.11 | sfl:SF0292 | -
rxn34567_c: Glutamate-5-Semialdehyde Dehydrogenase, Glyoxysome | NADPH + H+ + L-Glutamyl 5-phosphate => L-Glutamate5-semialdehyde + NADP + Phosphate | cytosol | 1.2.1.41 | sfl:SF0293 | -
rxn32708_c: N-Succinyl-L-Glutamate Amidohydrolase | H2O + N-Succinyl-L-glutamate <=> L-Glutamate + Succinate | cytosol | 3.5.1.96 | sfx:S1599 | -
rxn30209_c: 1-pyrroline dehydrogenase | 4-Aminobutanal + H2O + NAD <=> GABA + NADH + 2 H+ | cytosol | 1.2.1.-, 1.2.1.19, 1.2.1.3 | sfl:SF1774 | -
rxn32844_c: N-Succinyl-L-Glutamate 5-Semialdehyde:Nad+ Oxidoreductase | H2O + NAD + N-Succinyl-L-glutamate 5-semialdehyde <=> N-Succinyl-L-glutamate + NADH + 2 H+ | cytosol | 1.2.1.-, 1.2.1.71 | sfl:SF1480 | -
rxn35371_c: ARGDC | L-Arginine + H+ <=> Agmatine + CO2 | cytosol | 4.1.1.19 | sfl:SF2931 or sfe:SFxv_4480 | -
rxn33452_c: Agmatinase | H2O + Agmatine => Urea + Putrescine | cytosol | 3.5.3.11 | eco:b2937 | -
rxn00855_c: Acetyl-Coa:Putrescine N-Acetyltransferase | Acetyl-CoA + Putrescine => N-Acetylputrescine + CoA + H+ | cytosol | 2.3.1.57 | nac:AQV86_03820 or eta:ETA_09430 or sje:AAV35_000985 or sfe:SFxv_1792 | -
rxn30397_c: HPROa | trans-4-Hydroxy-L-proline + NAD <=> 3-Hydroxy-L-1-pyrroline-5-carboxylate + NADH + 2 H+ | cytosol | 1.5.1.2 | aka:TKWG_11425 or fpla:A4U99_07255 or eco:b0386 | -
rxn30398_c: L-hydroxyproline dehydrogenase (NADP) | NADP + trans-4-Hydroxy-L-proline <=> NADPH + 2 H+ + 3-Hydroxy-L-1-pyrroline-5-carboxylate | cytosol | 1.5.1.2 | aka:TKWG_11425 or fpla:A4U99_07255 or eco:b0386 | -
rxn28377_c: N-acetyl-L-citrulline amidohydrolase | N-Acetyl-L-citrulline + H2O <=> Acetate + Citrulline | cytosol | 3.5.1.16 | sfl:SF4034 | -
rxn30596_c: 2-N-acetyl-L-ornithine amidohydrolase | H2O + N-Acetylornithine <=> Acetate + Ornithine | cytosol | 3.5.1.14, 3.5.1.16 | sfl:SF4034 | -
rxn31977_c: Ornithine Decarboxylase | Ornithine + H+ => Putrescine + CO2 | cytosol | 4.1.1.17 | ssn:SSON_0644 or sfl:SF2962 or sfn:SFy_0812 | -
rxn28051_c: Carbamoyl-phosphate:L-ornithine carbamoyltransferase | Ornithine + Carbamoylphosphate => Citrulline + Phosphate + H+ | cytosol | 2.1.3.3 | sfl:SF4235 | -
rxn00471_c: L-Ornithine Ammonia-Lyase (Cyclizing; L-Proline-Forming) | Ornithine => L-Proline + NH3 | cytosol | 4.3.1.12 | car:cauri_1343 | -
rxn38909_c: 1-pyrroline-5-carboxylate reductase | L-Proline + NADP <=> 1-Pyrroline-5-carboxylate + NADPH + 2 H+ | cytosol | 1.5.1.2 | aka:TKWG_11425 or fpla:A4U99_07255 or eco:b0386 | -
rxn38910_c: 1-pyrroline-5-carboxylate reductase | NAD + L-Proline <=> NADH + 2 H+ + 1-Pyrroline-5-carboxylate | cytosol | 1.5.1.2 | aka:TKWG_11425 or fpla:A4U99_07255 or eco:b0386 | -
rxn33032_c: Succinyl-Coa:L-Arginine N2-Succinyltransferase | L-Arginine + Succinyl-CoA => CoA + H+ + N2-Succinyl-L-arginine | cytosol | 2.3.1.109 | eoi:ECO111_2258 | -
rxn33730_c: N2-Succinyl-L-Arginine Iminohydrolase (Decarboxylating) | N2-Succinyl-L-arginine + 2 H2O + 2 H+ => CO2 + 2 NH3 + N2-Succinyl-L-ornithine | cytosol | 2.6.1.69, 3.5.3.23 | sfn:SFy_2122 or eoj:ECO26_2520 | -